The Consensus Genome-Scale Metabolic Model of Yeast (kaistsystemsbiology/MEResource): genome-scale metabolic model of Saccharomyces cerevisiae S288C
File yeast-GEM.yml in the GitHub repository kaistsystemsbiology/MEResource.

The model has 4058 reactions, 2742 metabolites and 1150 genes. Metabolites by compartment: cytoplasm 855, mitochondrion 337, extracellular 268, endoplasmic reticulum membrane 240, lipid particle 145, mitochondrial membrane 145, endoplasmic reticulum 136, peroxisome 135, cell envelope 121, vacuolar membrane 86, nucleus 80, Golgi membrane 79, Golgi 61, vacuole 54.
The model file names no subsystems; reactions are grouped by the subsystem or pathway that their identifiers have in BiGG, VMH, KEGG or MetaCyc, so a group may be only a fragment of its pathway.

Subsystems (reactions, genes):
- Reactions with no subsystem: 1405, 217
- Transport: 1104, 145
- Exchange and demand reactions: 260, 0
- Transport, extracellular: 133, 100
- Transport, Mitochondrial: 94, 29
- Nucleotide Salvage Pathway: 86, 41
- Cofactor and Prosthetic Group Biosynthesis: 60, 58
- Alternate Carbon Metabolism: 37, 44
- Arginine and proline metabolism: 33, 28
- Transport, Peroxisomal: 33, 3
- tRNA charging: 32, 33
- Tyrosine, Tryptophan, and Phenylalanine Metabolism: 27, 24
- Purine and Pyrimidine Biosynthesis: 26, 25
- Complex Alcohol Metabolism: 23, 15
- Glycolysis / Gluconeogenesis: 23, 40
- Transport, Nuclear: 21, 0
- Valine, leucine, and isoleucine metabolism: 20, 11
- N-Glycan biosynthesis: 20, 17
- Pyruvate metabolism: 19, 30
- Transport, Vacuolar: 19, 11
- Citric Acid Cycle: 18, 25
- Methionine Metabolism: 17, 17
- Fatty Acid Degradation: 16, 3
- Folate Metabolism: 16, 15
- Tryptophan metabolism: 15, 13
- Histidine metabolism: 14, 16
- Threonine and Lysine Metabolism: 14, 14
- Fatty Acid Metabolism: 13, 6
- Transport, Endoplasmic Reticular: 13, 3
- Sphingolipid metabolism: 12, 14
- Pentose phosphate pathway: 11, 14
- Glycine and Serine Metabolism: 11, 14
- Fatty acid oxidation: 11, 5
- Pantothenate and CoA biosynthesis: 10, 9
- Sterol Metabolism: 10, 9
- Thiamine metabolism: 10, 5
- Glutamate metabolism: 9, 12
- Cysteine Metabolism: 9, 16
- Fatty acid biosynthesis: 9, 5
- Glutathione metabolism: 9, 16
- Anaplerotic Reactions: 8, 8
- Fructose and mannose metabolism: 8, 11
- Nucleotides: 8, 10
- Cholesterol metabolism: 8, 8
- Starch and sucrose metabolism: 7, 17
- Glycine, serine and threonine metabolism: 7, 6
- Glycerolipid metabolism: 7, 10
- Nitrogen metabolism: 7, 5
- Alanine and Aspartate Metabolism: 7, 7
- Oxidative Phosphorylation: 7, 32
- Glycerophospholipid metabolism: 7, 8
- Galactose metabolism: 7, 3
- Sterol Biosynthesis: 7, 5
- Riboflavin metabolism: 6, 9
- Quinone Biosynthesis: 6, 11
- Methylglyoxal Metabolism: 6, 8
- Urea cycle/amino group metabolism: 6, 5
- Inositol phosphate metabolism: 6, 6
- Transport, Golgi Apparatus: 6, 2
- Pentose and glucuronate interconversions: 5, 2
- Amino sugar and nucleotide sugar metabolism: 5, 9
- Tyrosine metabolism: 5, 1
- NAD Biosynthesis: 5, 7
- Biosynthesis of unsaturated fatty acids: 5, 5
- Lipoic acid metabolism: 5, 3
- Butanoate metabolism: 4, 3
- Lysine biosynthesis: 4, 4
- Heme Biosynthesis: 4, 2
- Cell Envelope Biosynthesis: 4, 7
- Porphyrin and chlorophyll metabolism: 4, 7
- NAD Metabolism: 4, 7
- Transport, mitochondria: 4, 4
- Chloroalkane and chloroalkene degradation: 4, 1
- Folate biosynthesis: 3, 1
- Cysteine and methionine metabolism: 3, 4
- Ubiquinone and other terpenoid-quinone biosynthesis: 3, 5
- Fatty acid elongation: 3, 3
- Purine metabolism: 3, 3
- Steroid biosynthesis: 3, 3
- ROS Detoxification: 3, 3
- TCA cycle: 3, 3
- Terpenoid backbone biosynthesis: 3, 3
- Glycoprotein Metabolism: 3, 7
- Glycosylphosphatidylinositol (GPI)-anchor biosynthesis: 3, 8
- Nicotinate and nicotinamide metabolism: 3, 7
- Fatty acid biosynthesis, mitochondria: 3, 2
- Transport of unknown mechanism: 3, 0
- Ascorbate and aldarate metabolism: 3, 3
- Nucleotides and nucleic acids: 3, 0
- Biotin metabolism: 2, 1
- Membrane Lipid Metabolism: 2, 3
- Other Amino Acid Metabolism: 2, 2
- Nucleotide Metabolism: 2, 3
- Arabinose Metabolism: 2, 2
- Pyrimidine metabolism: 2, 2
- NAD/NADH phosphorylation and dephosphorylation: 2, 3
- Aminoacyl-tRNA biosynthesis: 2, 2
- Vitamin B6 metabolism: 2, 2
- Carbon fixation pathways in prokaryotes: 2, 2
- Alternate Carbon: 2, 1
- Phenylalanine metabolism: 2, 1
- Glyoxylate and dicarboxylate metabolism: 2, 1
- Aromatic Compounds Degradation, Toluene Pathway: 2, 6
- Lysine degradation: 2, 2
- Various types of N-glycan biosynthesis: 2, 3
- Taurine and hypotaurine metabolism: 2, 0
- Amino acids and related molecules: 2, 0
- beta-Alanine metabolism: 2, 0
- Transport, Golgi: 2, 0
- Lysine metabolism: 1, 3
- Ubiquinone Biosynthesis: 1, 0
- inositol diphosphates biosynthesis: 1, 1
- Fatty acid synthesis: 1, 1
- Carnitine shuttle: 1, 2
- ophiobolin F biosynthesis: 1, 2
- dehydro-D-arabinono-1,4-lactone biosynthesis: 1, 1
- Methane metabolism: 1, 1
- Cofactor and Prosthetic Group Metabolism: 1, 3
- C5-Branched dibasic acid metabolism: 1, 2
- Asparagine metabolism: 1, 4
- EICOSANOID METABOLISM: 1, 1
- Arachidonic acid metabolism: 1, 1
- Aminosugars metabolism: 1, 1
- Aromatic Compounds Degradation, Phenylacetyl CoA Catabolom: 1, 1
- Pyridoxine Metabolism: 1, 1
- itaconate biosynthesis II: 1, 0
- Xylose Metabolism: 1, 1
- Carbon fixation in photosynthetic organisms: 1, 1
- Citrate cycle (TCA cycle): 1, 1
- --: 1, 0
- SOB reactions: 1, 1
- Biomass and maintenance functions: 1, 0
- Aromatic Compound degradation: 1, 6
- Mannitol Metabolism: 1, 2
- Benzoate degradation: 1, 1
- Metabolism of other amino acids: Glutathione metabolism: 1, 1
- Cofactor biosynthesis: Regeneration: 1, 3
- Atrazine degradation: 1, 2
- pyridoxal 5'-phosphate biosynthesis II: 1, 2
- Aminobenzoate degradation: 1, 1
- Styrene degradation: 1, 1
- 2-O-alpha-mannosyl-D-glycerate degradation: 1, 1
- N6-L-threonylcarbamoyladenosine37-modified tRNA biosynthesis: 1, 1
- Amino acid metabolism: Cysteine and Methionine metabolism: 1, 1
- 8-oxo-(d)GTP detoxification I: 1, 1
- Aminosugar metabolism: 1, 1
- Urea cycle and metabolism of amino groups: 1, 1
- Valine, leucine and isoleucine degradation: 1, 1
- Bile acid synthesis: 1, 1
- Limonene and pinene degradation: 1, 1
- Insect hormone biosynthesis: 1, 1
- Glyoxylate Metabolism: 1, 1
- UREA CYCLE: 1, 0
- Propanoate metabolism: 1, 0
- Methionine and cysteine metabolism: 1, 0
- Inorganic Ion Transport and Metabolism: 1, 0
- 2PG transport: 1, 0
- 3PG transport: 1, 0
- Bisphenol degradation: 1, 0
- L-glutamate degradation V (via hydroxyglutarate): 1, 0
- Inositol Metabolism: 1, 0
- Valine, leucine and isoleucine biosynthesis: 1, 0
- Amino acid metabolism: Valine, Leucine and Isoleucine biosynthesis: 1, 0
- Fatty acid activation: 1, 0

Biomass reaction biomass pseudoreaction: 55.3 ATP + 55.3 H2O + lipid + protein + carbohydrate + RNA + DNA + cofactor + ion => 55.3 ADP + biomass + 55.3 H+ + 55.3 phosphate